AGORA2 Escherichia coli FRIK1999, a genome-scale metabolic model of Escherichia coli FRIK1999: subsystems with one or two reactions

Polycyclic aromatic hydrocarbon degradation
1. Salicylate hydroxylase (EC 1.14.13.1)
   1-Hydroxy-2-naphthoate + 2 H+ + NADH + O2 => 1,2-Naphthalenediol + CO2 + H2O + NAD+  (cytosol)
   Genes: WP_000170147.1
2. salicylate,NADH:oxygen oxidoreductase (1-hydroxylating, decarboxylating), EC 1.14.13.1
   H+ + NADH + O2 + Salicylic acid, o-Hydroxybenzoic acid => Catechol + CO2 + H2O + NAD+  (cytosol)
   Genes: WP_000170147.1

Zeatin biosynthesis
1. 2-Isopentenyl-diphosphate:ATP delta2-isopentenyltransferase
   ATP + Dimethylallyl diphosphate + H+ <=> Isopentenyladenosine-5-triphosphate + Diphosphate  (cytosol)
   Genes: WP_000764731.1 or BF05_RS06105
2. 2-Isopentenyl-diphosphate:ADP delta2-isopentenyltransferase
   ADP + Dimethylallyl diphosphate + H+ <=> Isopnetenyladenosine-5-diphosphate + Diphosphate  (cytosol)
   Genes: BF05_RS06105 or WP_000764731.1

Toluene degradation
1. (3S)-3-Hydroxyacyl-CoA:NAD+ oxidoreductase
   (Hydroxymethylphenyl)succinyl-CoA + NAD+ <=> Benzoylsuccinyl-CoA + H+ + NADH  (cytosol)
   Genes: BF05_RS02670 or BF05_RS10040
2. 4-Carboxymethyl-4-methylbut-2-en-1,4-olide methylmutase
   4-Methylmuconolactone <=> 3-Methylmuconolactone  (cytosol)
   Genes: WP_001295318.1

Carbon fixation pathways in prokaryotes
1. 3-Hydroxypropionyl-CoA hydro-lyase
   3-hydroxypropanoyl-CoA(4-) <=> H2O + acryloyl-CoA(4-)  (cytosol)
   Genes: (BF05_RS10040 or BF05_RS02670) or (WP_001069467.1 or BF05_RS13210)

Glycine, serine and threonine metabolism
1. 2-Aminobut-2-enoate aminohydrolase (spontaneous)
   2-Aminobut-2-enoate + H2O <=> 2-Oxobutanoate + Ammonium  (cytosol)
   Genes: BF05_RS12770

Atrazine degradation
1. biuret amidohydrolase
   Biuret + H2O <=> Allophanate + Ammonium  (cytosol)
   Genes: WP_000114984.1 or BF05_RS05640
2. Biuret amidohydrolase
   Biuret + H2O + H+ <=> CO2 + Ammonium + Urea  (cytosol)
   Genes: BF05_RS05640 or WP_000114984.1

Transport, extracellular
1. Benzamide diffusion extracellular to periplasm
   Benzamide [extracellular space] <=> Benzamide [periplasm]

C5-branched dibasic acid metabolism
1. (3S)-citryl-CoA oxaloacetate-lyase (acetyl-CoA-forming)
   (3S)-Citryl-CoA <=> Acetyl-CoA + H+ + Oxaloacetate  (cytosol)
   Genes: BF05_RS17855 or WP_000478717.1

Oxidative phosphorylation
1. Cytochrome c peroxidase, EC 1.11.1.5
   2 Ferrocytochrome C + Hydrogen peroxide + 2 H+ => 2 Ferricytochrome c + 2 H2O  (cytosol)
   Genes: WP_000784815.1
2. Inorganic Diphosphatase, EC 3.6.1.1
   H2O + Diphosphate => H+ + 2 phosphate  (cytosol)
   Genes: BF05_RS00685 or WP_000055075.1

Steroid metabolism
1. 3alpha,7alpha,24-trihydroxy-5beta-cholestanoyl-CoA oxidoreductase (NAD)
   25(S)-trihydroxycoprostanoyl-CoA + NAD+ <=> 3a,7a-Dihydroxy-5b-24-oxocholestanoyl-CoA + H+ + NADH  (cytosol)
   Genes: BF05_RS10040 or BF05_RS02670
2. 11-Deoxycorticosterone ketol-isomerase
   11-deoxycorticosterone <=> 20-Hydroxy-3-oxopregn-4-en-21-al  (cytosol)
   Genes: BF05_RS07980 or WP_001033898.1

Biosynthesis of siderophore group nonribosomal peptides
1. isochorismatase, EC 3.3.2.1
   H2O + Isochorismate => 2,3-Dihydro-2,3-dihydroxybenzoate + Pyruvate  (cytosol)
   Genes: BF05_RS21380 or WP_000891621.1
2. 2,3-dihydro-2,3-dihydroxybenzoate dehydrogenase, EC 1.3.1.28
   2,3-Dihydro-2,3-dihydroxybenzoate + NAD+ <=> 2,3-Dihydroxybenzoate + H+ + NADH  (cytosol)
   Genes: BF05_RS21375

Polyketide sugar unit biosynthesis
1. CDP-4-dehydro-3,6-dideoxy-D-glucose:NAD+ 3-oxydoreductase
   CDP-4-dehydro-3-6-dideoxy-D-glucose + H2O + NAD+ <=> CDP-4-dehydro-6-deoxy-D-glucose + H+ + NADH  (cytosol)
   Genes: WP_000643340.1 or WP_000667043.1
2. CDP-4-dehydro-3,6-dideoxy-D-glucose:NADP+ 3-oxydoreductase
   CDP-4-dehydro-3-6-dideoxy-D-glucose + H2O + NADP+ <=> CDP-4-dehydro-6-deoxy-D-glucose + H+ + NADPH  (cytosol)
   Genes: WP_000667043.1 or WP_000643340.1

Nicotine degradation
1. 2,3-Dimethylmalate pyruvate-lyase
   2,3-Dimethylmalate <=> Propionate + Pyruvate  (cytosol)
   Genes: WP_000640002.1

Diterpenoid biosynthesis
1. (Gibberellin-9),2-oxoglutarate:oxygen oxidoreductase (3beta-hydroxylating)
   2-Oxoglutarate + Gibberellin A9 + O2 <=> CO2 + Gibberellin A4 + Succinate  (cytosol)
   Genes: WP_000004024.1
2. (Gibberellin-20),2-oxoglutarate:oxygen oxidoreductase (3beta-hydroxylating)
   2-Oxoglutarate + Gibberellin 20 + O2 => CO2 + Gibberellin 1 + Succinate  (cytosol)
   Genes: WP_000004024.1

Heparan sulfate degradation
1. B-galactosidase (Lactulose)
   H2O + Lactulose => D-Fructose + D-Galactose  (cytosol)
   Genes: 1005477.3.4064_12.peg or 1005477.3.616_12.peg

tRNA Charging
1. glutamyl-tRNA reductase, EC 1.2.1.70
   L-Glutamyl-tRNA(Glu) + H+ + NADPH => L-Glutamate 1-semialdehyde + NADP+ + tRNA (Glu)  (cytosol)
   Genes: BF05_RS16825 or WP_001299679.1
2. Glutamyl-tRNA synthetase, EC 6.1.1.17
   ATP + L-glutamate + tRNA (Glu) => AMP + L-Glutamyl-tRNA(Glu) + Diphosphate  (cytosol)
   Genes: BF05_RS09770

Glycosphingolipid metabolism
1. Beta-Galactosidase, EC 3.2.1.23
   gibberellin A1(1-) + H2O => GA2 + D-Galactose  (cytosol)
   Genes: WP_000177948.1 or BF05_RS22545

Arachidonic acid metabolism
1. Glutathione Peroxidase, EC 1.11.1.9
   5(S)-HPETE(1-) + 2 Reduced glutathione => 5(S)-HETE + Oxidized glutathione + H2O  (cytosol)
   Genes: WP_001154193.1 or BF05_RS13915

Bile acid synthesis
1. Propanoyl Coenzyme A C-Acyltransferase cytosolic
   3a,7a-Dihydroxy-5b-24-oxocholestanoyl-CoA + CoA => chenodeoxycholoyl coenzyme a + Propanoyl-CoA  (cytosol)
   Genes: WP_001301800.1 or BF05_RS22555
2. Alcohol Dehydrogenase Bile Acid Biosynthesis
   NAD+ + 5beta-cholestane-3alpha,7alpha,26-triol <=> H+ + NADH + 3alpha,7alpha-dihydroxy-5beta-cholestan-26-al  (cytosol)
   Genes: BF05_RS00515 or BF05_RS15305 or BF05_RS04085 or BF05_RS22630 or BF05_RS16685

Histone phosphorylation
1. [Protein]-L-serine epimerase
   Protein serine <=> [Protein]-D-serine  (cytosol)
   Genes: BF05_RS02050 or WP_000201819.1
2. ATP:protein-L-histidine N(pi)-phosphotransferase
   ATP + Protein histidine => ADP + H+ + Protein N-pros-phosphohistidine  (cytosol)
   Genes: BF05_RS06415 or WP_000095707.1 or BF05_RS10245

Limonene and pinene degradation
1. cis-2-Methyl-5-isopropylhexa-2,5-dienal dehydrogenase
   cis-2-Methyl-5-isopropylhexa-2,5-dienal + H2O + NAD+ <=> cis-2-Methyl-5-isopropylhexa-2,5-dienoic acid + 2 H+ + NADH  (cytosol)
   Genes: BF05_RS05020 or WP_000799956.1
2. trans-2-Methyl-5-isopropylhexa-2,5-dienal dehydrogenase
   H2O + NAD+ + trans-2-Methyl-5-isopropylhexa-2,5-dienal <=> 2 H+ + NADH + trans-2-Methyl-5-isopropylhexa-2,5-dienoic acid  (cytosol)
   Genes: BF05_RS05020 or WP_000799956.1

D-Arginine and D-ornithine metabolism
1. Ornithine racemase
   Ornithine <=> D-ornithinium(1+)  (cytosol)
   Genes: BF05_RS02670 or BF05_RS10040

Cyanoamino acid metabolism
1. (Z)-phenylacetaldehyde-oxime hydro-lyase
   (Z)-Phenylacetaldehyde oxime <=> Benzyl cyanide + H2O  (cytosol)
   Genes: BF05_RS16895 or BF05_RS01560 or WP_000197865.1

CoA catabolism
1. (R)-Pantetheine Amidohydrolase, EC 3.5.1.92
   H2O + pantetheine => cysteaminium + (R)-Pantothenate  (cytosol)
   Genes: BF05_RS13755 or WP_000368529.1
2. ATP:Pantothenate 4-Phosphotransferase, EC 2.7.1.33
   N-[(R)-pantothenoyl]-L-cysteinate + ATP <=> N-((R)-4-Phosphopantothenoyl)-L-cysteine + ADP + H+  (cytosol)
   Genes: BF05_RS02035

Lipoate metabolism
1. RE1944, EC 2.3.1.65
   ATP + Lipoate <=> lipoyl-AMP(1-) + Diphosphate  (cytosol)
   Genes: BF05_RS32150

Isoquinoline alkaloid biosynthesis
1. (R)-reticuline:NADP+ oxidoreductase
   1,2-Dehydroreticulinium + NADPH <=> NADP+ + (R)-Reticuline  (cytosol)
   Genes: WP_001143832.1 or BF05_RS04500
2. S-Adenosyl-L-methionine:unsaturated-phospholipid methyltransferase
   S-Adenosyl-L-methionine + Phospholipid olefinic fatty acid <=> S-Adenosyl-L-homocysteine + H+ + Phospholipid methylene fatty acid  (cytosol)
   Genes: BF05_RS02725

Carbon fixation in photosynthetic organisms
1. Sedoheptulose 1,7-bisphosphate 1-phosphohydrolase
   H2O + Sedoheptulose 1,7-bisphosphate => phosphate + Sedoheptulose 7-phosphate  (cytosol)
   Genes: BF05_RS11940

Selenoamino acid metabolism
1. Se-Adenosylselenohomocysteine Hydrolase, EC 3.3.1.1
   H2O + Se-Adenosylselenohomocysteine => Adenosine + Selenohomocysteine  (cytosol)
   Genes: WP_000891621.1
2. Selenophosphate Synthase, EC 2.7.9.3
   ATP + H2O + Selenide => AMP + phosphate + Selenophosphate  (cytosol)
   Genes: BF05_RS13655 or (WP_000371930.1 or WP_001302096.1)